A KEGG organism pathway
Organism: Bacillus cereus 03BB102 (Prokaryotes > Bacteria > Bacilli > Bacillus)
Derived from the reference map by orthology, which does not show that the pathway is active here.

## Reactions
  Propanoyl-CoA <=> Propenoyl-CoA. Electron-transferring flavoprotein + Propanoyl-CoA <=> Reduced electron-transferring flavoprotein + Propenoyl-CoA (R04432, EC 1.3.8.1). Catalysed by butyryl-CoA dehydrogenase: BCA_5491.
  3-Oxopropanoate => Acetyl-CoA. 3-Oxopropanoate + CoA + NAD+ <=> Acetyl-CoA + CO2 + NADH + H+ (R00705, EC 1.2.1.18, 1.2.1.27). Catalysed by malonate-semialdehyde dehydrogenase (acetylating) / methylmalonate-semialdehyde dehydrogenase: mmsA1 (BCA_2423), mmsA2 (BCA_2598).
  3-Oxopropanoate => Acetyl-CoA. 3-Oxopropanoate + CoA + NADP+ <=> Acetyl-CoA + CO2 + NADPH + H+ (R00706, EC 1.2.1.18). Catalysed by malonate-semialdehyde dehydrogenase (acetylating) / methylmalonate-semialdehyde dehydrogenase: mmsA1, mmsA2.
  (S)-Methylmalonyl-CoA <=> (R)-Methylmalonyl-CoA. (R)-Methylmalonyl-CoA <=> (S)-Methylmalonyl-CoA (R02765, EC 5.1.99.1). Catalysed by methylmalonyl-CoA/ethylmalonyl-CoA epimerase: BCA_1977.
  2-Methylcitrate => (Z)-But-2-ene-1,2,3-tricarboxylate. 2-Methylcitrate <=> (Z)-But-2-ene-1,2,3-tricarboxylate + H2O (R04424, EC 4.2.1.79). Catalysed by 2-methylcitrate dehydratase: mmgE (BCA_2418).
  (2S,3R)-3-Hydroxybutane-1,2,3-tricarboxylate <=> Succinate. (2S,3R)-3-Hydroxybutane-1,2,3-tricarboxylate <=> Pyruvate + Succinate (R00409, EC 4.1.3.30). Catalysed by methylisocitrate lyase: prpB (BCA_2419).
  Propanoyl-CoA <=> Propionyladenylate. Propionyladenylate + CoA <=> AMP + Propanoyl-CoA (R00926, EC 6.2.1.1). Catalysed by acetyl-CoA synthetase: BCA_4760, acsA (BCA_4780), BCA_2637.
  Propionyladenylate <=> Propanoate. ATP + Propanoate <=> Diphosphate + Propionyladenylate (R01354, EC 6.2.1.1). Catalysed by acetyl-CoA synthetase: BCA_4760, acsA, BCA_2637.
  Propanoyl phosphate <=> Propanoyl-CoA. Propanoyl-CoA + Orthophosphate <=> Propanoyl phosphate + CoA (R00921, EC 2.3.1.8). Catalysed by phosphate acetyltransferase: pta (BCA_5538).
  2-Oxobutanoate <=> Propanoyl-CoA. 2-Oxobutanoate + CoA <=> Propanoyl-CoA + Formate (R06987, EC 2.3.1.54). Catalysed by formate C-acetyltransferase: pfl (BCA_0528).
  Thiamin diphosphate + 2-Oxobutanoate => 2-(alpha-Hydroxypropyl)thiamine diphosphate. 2-Oxobutanoate + Thiamin diphosphate <=> 2-(alpha-Hydroxypropyl)thiamine diphosphate + CO2 (R10996, EC 1.2.4.4). Catalysed by 2-oxoisovalerate dehydrogenase E1 component subunit alpha: bfmbAa (BCA_4271); 2-oxoisovalerate dehydrogenase E1 component subunit beta: bfmbAb (BCA_4270).
  2-(alpha-Hydroxypropyl)thiamine diphosphate + Enzyme N6-(lipoyl)lysine <=> Enzyme N6-(S-propyldihydrolipoyl)lysine + Thiamin diphosphate (R10997, EC 1.2.4.4). Catalysed by 2-oxoisovalerate dehydrogenase E1 component subunit alpha: bfmbAa; 2-oxoisovalerate dehydrogenase E1 component subunit beta: bfmbAb.
  Enzyme N6-(S-propyldihydrolipoyl)lysine => Enzyme N6-(dihydrolipoyl)lysine + Propanoyl-CoA. Propanoyl-CoA + Enzyme N6-(dihydrolipoyl)lysine <=> CoA + Enzyme N6-(S-propyldihydrolipoyl)lysine (R10998, EC 2.3.1.168). Catalysed by 2-oxoisovalerate dehydrogenase E2 component (dihydrolipoyl transacylase): bfmbB (BCA_4269).
  Enzyme N6-(dihydrolipoyl)lysine => Enzyme N6-(lipoyl)lysine. Enzyme N6-(dihydrolipoyl)lysine + NAD+ <=> Enzyme N6-(lipoyl)lysine + NADH + H+ (R07618, EC 1.8.1.4). Catalysed by dihydrolipoyl dehydrogenase: bfmbC (BCA_4272), pdhD (BCA_4074), acoL (BCA_2855).
  Propanoate <=> Propanoyl phosphate. ATP + Propanoate <=> ADP + Propanoyl phosphate (R01353, EC 2.7.2.1). Catalysed by acetate kinase: ackA (BCA_4752).
  Propenoyl-CoA => Propanoyl-CoA. Propanoyl-CoA + NADP+ <=> Propenoyl-CoA + NADPH + H+ (R00919, EC 1.3.1.-). Catalysed by acrylyl-CoA reductase (NADPH): BCA_0847.
  beta-Alanine <=> 3-Oxopropanoate. beta-Alanine + 2-Oxoglutarate <=> 3-Oxopropanoate + L-Glutamate (R00908, EC 2.6.1.19). Catalysed by 4-aminobutyrate aminotransferase / (S)-3-amino-2-methylpropionate transaminase / 5-aminovalerate transaminase: gabT (BCA_0398).
  Acetyl-CoA => Malonyl-CoA. ATP + Acetyl-CoA + HCO3- <=> ADP + Orthophosphate + Malonyl-CoA (R00742, EC 6.4.1.2). Catalysed by acetyl-CoA carboxylase, biotin carboxylase subunit: accC (BCA_4293), BCA_2632; acetyl-CoA carboxylase carboxyl transferase subunit alpha: accA (BCA_4710); acetyl-CoA carboxylase carboxyl transferase subunit beta: accD (BCA_4711); acetyl-CoA carboxylase biotin carboxyl carrier protein: accB (BCA_4294), BCA_2633.
  (S)-Methylmalonate semialdehyde => Propanoyl-CoA. (S)-Methylmalonate semialdehyde + CoA + NAD+ <=> Propanoyl-CoA + CO2 + NADH + H+ (R00935, EC 1.2.1.27). Catalysed by malonate-semialdehyde dehydrogenase (acetylating) / methylmalonate-semialdehyde dehydrogenase: mmsA1, mmsA2.
  Succinate <=> Succinyl-CoA. ATP + Succinate + CoA <=> ADP + Orthophosphate + Succinyl-CoA (R00405, EC 6.2.1.5). Catalysed by succinyl-CoA synthetase alpha subunit: sucD (BCA_3934); succinyl-CoA synthetase beta subunit: sucC (BCA_3935).
  2-Hydroxybutanoic acid <=> 2-Oxobutanoate. 2-Hydroxybutanoic acid + NAD+ <=> 2-Oxobutanoate + NADH + H+ (R01000, EC 1.1.1.27). Catalysed by L-lactate dehydrogenase: ldh2 (BCA_5005), ldh1 (BCA_1989), ldh3 (BCA_5136).
  Glycerone phosphate => Methylglyoxal. Glycerone phosphate <=> Methylglyoxal + Orthophosphate (R01016, EC 4.2.3.3). Catalysed by methylglyoxal synthase: mgsA (BCA_1592).
  (S)-Lactaldehyde <=> Methylglyoxal. (S)-Lactaldehyde + NADP+ <=> Methylglyoxal + NADPH + H+ (R02260, EC 1.1.1.283). Catalysed by methylglyoxal/glyoxal reductase: BCA_4209, BCA_0242, BCA_5211.

The pathway described above: Propanoate metabolism - Bacillus cereus 03BB102
KEGG pathway bcx00640
Class: Metabolism > Carbohydrate metabolism

## Modules complete in this genome
  Methylcitrate cycle (M00982)
